Exchange and demand reactions in an organism or community that the file does not name
Subsystem of unknown_taxon_SEED_model (freiburgermsu/CommScores), a genome-scale metabolic model of an organism or community that the file does not name. It holds 196 reactions.

Boundary reactions, extracellular, both ways: H+; Adenosine; Fumarate; Nitrite; Ornithine; Galactose; Succinate; L-methionine R-oxide; Pb; Xylose; Glycine; PPi; Putrescine; Salicin; L-Threonine; NO; Nitrous oxide; L-Proline; Na+; Cd2+; Inosine; Cu2+; D-Allose; Pyruvate; GLUM; D-Fructose; Glycerol-3-phosphate; H2O; L-Glutamate; Cytidine; Ca2+; L-Leucine; Thymidine; L-Arabinose; D-Mannitol; Cys-Gly; GLCN; NH3; Xanthosine; Ni2+; hexanesulfonate; Maltose; K+; Glycerol; Phosphate; GABA; D-glucose-6-phosphate; L-Methionine; Deoxyadenosine; Zn2+; fe3; Uridine; Palmitate; L-Histidine; Deoxycytidine; Sucrose; Melibiose; ethanesulfonate; Dulcose; Taurine; 2-keto-3-deoxygluconate; D-Serine; Spermidine; L-Serine; Acetate; Ferrichrome; D-Methionine; L-Aspartate; N-Acetyl-D-glucosamine; L-Alanine; Gly-Cys; L-Lysine; Ursin; Glucuronate; XAN; L-Asparagine; Allantoin; Amylotriose; Citrate; D-Galacturonate; Heme; D-Alanine; Cytosine; Molybdate; D-Mannose; Acetoacetate; Butyrate; L-Lactate; Isethionate; butanesulfonate; BET; L-Tryptophan; Formate; Sulfate; Myristic acid; D-Glucarate; Phosphonate; Mn2+; Guanosine; L-Methionine S-oxide; 2-Oxoglutarate; Aminoethanol; D-Malate; D-Glucose; Fe(III)dicitrate; Nitrate; L-Arginine; TRHL; D-Ribose; HYXN; Sulfoacetate; Mg; L-Fucose; Glycolate; H2S2O3; L-Tyrosine; L-Isoleucine; Urate; Vitamin B12; methanesulfonate; Uracil; L-Glutamine; L-Valine; ocdca; Thymine; L-Rhamnose; Thiamin; L-Phenylalanine; L-Malate; L-Fucose 1-phosphate; CELB; Adenine; L-Cystine; GSH; Calomide; Ala-Ala; L-Ascorbate; Sorbitol; Chitobiose; N-Acetylmuramate; alpha-Mannosylglycerate; Choline; 4-Hydroxybenzoate; Fe2+; Ubiquinone-8; Ubiquinol-8; Deoxyuridine; Cbl; Deoxyinosine; Deoxyguanosine.
Boundary reactions, extracellular, both ways: Maltohexaose; (CH3)3NO; (CH3)3N; DMSO; Methyl sulfide; Cyanate; Shikimate; psicoselysine; fructoselysine; Carnitine; Cl-; Arsenite; Nicotinamide ribonucleotide; PAN; Co2+; D-mannose-6-phosphate; gamma-butyrobetaine; LACT; L-Idonate; Cadaverine; D-Galactonate; Phenylpropanoate; Hg2+; Enterobactin; Pseudouridine; Agmatine; Propionate; L-Homoserine; Tetrathionate; Methane; O2; Methanol; CO2; Fe-enterochlin; Ethanol; Acetaldehyde; H2; D-Lactate; (R)-1,2-Propanediol; H2S; Sulfite; 5-Methylthio-D-ribose.
Boundary reactions, cytosol, both ways: 4-5-dihydroxy-2-3-pentanedione; glycogen(n-1); S-Adenosyl-4-methylthio-2-oxobutanoate; Biomass.